Quek2008 - Genome-scale metabolic network of Mus musculus (ankueken/network_reduction_by_balanced_complexes): Starch and sucrose metabolism
Organism: an organism or community that the file does not name
16 reactions.
The model file names no subsystems; reactions are grouped by the subsystem or pathway that their identifiers have in BiGG, VMH, KEGG or MetaCyc, so a group may be only a fragment of its pathway.

- H2O => alpha-D-Glucose in the cytosol. Dextrin 6-alpha-D-glucanohydrolase, no gene assigned.
- alpha-D-Glucose => H2O in the cytosol. Dextrin 6-alpha-D-glucanohydrolase, no gene assigned.
- alpha-D-Glucose + Amylose => H2O + Starch in the cytosol. Dextrin 6-alpha-D-glucanohydrolase, no gene assigned.
- H2O + Starch => alpha-D-Glucose + Amylose in the cytosol. Dextrin 6-alpha-D-glucanohydrolase, no gene assigned.
- Amylose => Starch in the cytosol. 1,4-alpha-D-Glucan:1,4-alpha-D-glucan, no gene assigned.
- Starch => alpha-D-Glucose 1-phosphate + Amylose in the cytosol. 1,4-alpha-D-Glucan:orthophosphate alpha-D-glucosyltransferase, no gene assigned.
- alpha-D-Glucose 1-phosphate + Amylose => Starch in the cytosol. 1,4-alpha-D-Glucan:orthophosphate alpha-D-glucosyltransferase, no gene assigned.
- Starch => Amylose in the cytosol. 1,4-alpha-D-Glucan:1,4-alpha-D-glucan, no gene assigned.
- UDP + Amylose => UDP-glucose in the cytosol. UDP-glucose:glycogen 4-alpha-D-glucosyltransferase, no gene assigned.
- UDP-glucose => UDP + Amylose in the cytosol. UDP-glucose:glycogen 4-alpha-D-glucosyltransferase, no gene assigned.
- UDP => UDP-D-xylose in the cytosol. UDP-D-xylose:1,4-beta-D-xylan 4-beta-D-xylosyltransferase, no gene assigned.
- UDP-D-xylose => UDP in the cytosol. UDP-D-xylose:1,4-beta-D-xylan 4-beta-D-xylosyltransferase, no gene assigned.
- CO2 + UDP-D-xylose => UDP-glucuronate in the cytosol. UDP-D-glucuronate carboxy-lyase, no gene assigned.
- UDP-glucuronate => CO2 + UDP-D-xylose in the cytosol. UDP-D-glucuronate carboxy-lyase, no gene assigned.
- ATP + beta-D-Fructose => ADP + beta-D-Fructose 6-phosphate in the cytosol. ATP:D-fructose 6-phosphotransferase, no gene assigned.
- ADP + beta-D-Fructose 6-phosphate => ATP + beta-D-Fructose in the cytosol. ATP:D-fructose 6-phosphotransferase, no gene assigned.